One subsystem of KBase model GCF_000626675.1, a genome-scale metabolic model of Corynebacterium glyciniphilum AJ 3170: 3 reactions and 12 genes.
The model file names no subsystems; reactions are grouped by the subsystem or pathway that their identifiers have in BiGG, VMH, KEGG or MetaCyc, so a group may be only a fragment of its pathway.

- H2O2 + 2 GSH => 2 H2O + Oxidized glutathione in the cytosol. Glutathione:hydrogen-peroxide oxidoreductase (EC 1.11.1.9), encoded by CGLY_RS01775.
- H2O + GSH <=> L-Glutamate + Cys-Gly in the cytosol. glutathione gamma-glutamylaminopeptidase (EC 2.3.2.2, 3.4.19.13), encoded by CGLY_RS02895 and CGLY_RS16295 and CGLY_RS00985.
- H2O + Cys-Gly <=> Glycine + L-Cysteine in the cytosol. L-cysteinylglycine dipeptidase (EC 3.4.11.1, 3.4.11.2, 3.4.11.23), encoded by (CGLY_RS10175 and CGLY_RS07500 and CGLY_RS03885) or (CGLY_RS06535 and CGLY_RS09985) or (CGLY_RS08360 and CGLY_RS08835) or CGLY_RS11775.

Genes: CGLY_RS10175, CGLY_RS07500, CGLY_RS03885, CGLY_RS06535, CGLY_RS09985, CGLY_RS08360, CGLY_RS08835, CGLY_RS11775, CGLY_RS01775, CGLY_RS02895, CGLY_RS16295, CGLY_RS00985

Subsystem: Glutathione metabolism